bin_134 (David-Lee86/min-com-choc): chitin degradation II (Vibrio)
Organism: an organism or community that the file does not name
5 reactions and 3 genes.

1. (1->4)-2-acetamido-2-deoxy-beta-D-glucan glycanohydrolase
   chitin + H2O → 2 a chitodextrin  (cytosol)
   Genes: (bin_134_contig241_2803_3063_+) or (bin_134_contig241_2360_2803_+) or (bin_134_contig241_1901_2173_+)

2. N,N'-diacetylchitobiose synthase
   a chitodextrin + H2O → N,N'-diacetylchitobiose + N,N',N''-triacetylchitotriose  (cytosol)

3. N,N'-diacetylchitobiose β-N-acetylglucosaminidase
   N,N'-diacetylchitobiose + H2O → 2 N-Acetyl-D-glucosamine  (cytosol)

4. chitotriose β-N-acetylglucosaminidase
   N,N',N''-triacetylchitotriose + H2O → N,N'-diacetylchitobiose + N-Acetyl-D-glucosamine  (cytosol)

5. TRANS-RXN-323
   a chitodextrin [extracellular] → a chitodextrin [cytosol]